One subsystem of Stanieria-Cyanosphaera (paromita98/RECONSTRUCTION-OF-GENOME-SCALE-METABOLIC-MODEL), a genome-scale metabolic model of Stanieria cyanosphaera: 12 reactions.

1. sn-Glycero-3-phosphocholine glycerophosphohydrolase, EC 3.1.4.46
   H2O + Glycerophosphocholine -> H+ + Glycerol-3-phosphate + Choline  (cytosol)

2. glycerol-3-phosphate dehydrogenase (menaquinone 7), EC 1.1.5.3
   Glycerol-3-phosphate + Menaquinone 7 -> Glycerone-phosphate + mql7  (cytosol)

3. sn-glycerol 3-phosphate:ubiquinone-8 oxidoreductase, EC 1.1.5.3
   Glycerol-3-phosphate + Ubiquinone-8 -> Glycerone-phosphate + Ubiquinol-8  (cytosol)

4. glycerol-3-phosphate dehydrogenase (menaquinone-8), EC 1.1.5.3
   Glycerol-3-phosphate + Menaquinone 8 -> Glycerone-phosphate + Menaquinol 8  (cytosol)

5. anaerobic glycerol-3-phosphate dehydrogenase, EC 1.1.5.3
   Glycerol-3-phosphate + 2-Demethylmenaquinone 8 -> Glycerone-phosphate + 2-Demethylmenaquinol 8  (cytosol)

6. glycerol-3-phosphate dehydrogenase (methylmenaquinone 7), EC 1.1.5.3
   Glycerol-3-phosphate + methylmenaquinone 7 -> Glycerone-phosphate + methymenaquinol 7  (cytosol)

7. sn-glycerol 3-phosphate:ubiquinone oxidoreductase, EC 1.1.5.3
   Glycerol-3-phosphate + Q -> Glycerone-phosphate + QH2  (cytosol)

8. sn-glycerol 3-phosphate:quinone oxidoreductase, EC 1.1.5.3
   Glycerol-3-phosphate + Chinone -> Glycerone-phosphate + Quinol  (cytosol)

9. 1-(sn-glycero-3-phospho)-1D-myo-inositol glycerophosphohydrolase, EC 3.1.4.46
   H2O + sn-glycero-3-Phospho-1-inositol -> H+ + Glycerol-3-phosphate + L-Inositol  (cytosol)

10. sn-Glycero-3-phosphoethanolamine glycerophosphohydrolase, EC 3.1.4.46
   H2O + Glycerophosphoethanolamine -> H+ + Glycerol-3-phosphate + Aminoethanol  (cytosol)

11. Glycerophosphodiester phosphodiesterase (Glycerophosphoserine), EC 3.1.4.46
   H2O + Glycerophosphoserine -> H+ + L-Serine + Glycerol-3-phosphate  (cytosol)

12. Glycerophosphodiester phosphodiesterase (Glycerophosphoglycerol), EC 3.1.4.46
   H2O + Glycerophosphoglycerol -> H+ + Glycerol-3-phosphate + Glycerol  (cytosol)

Subsystem: glycerophosphodiester degradation